# Cardiolipin Biosynthesis CL(18:1(9Z)/16:0/16:1(9Z)/22:6(4Z,7Z,10Z,13Z,16Z,19Z)) (SMP0291524)

Organism: Mus musculus
Category: Metabolite Pathway / Metabolic

## Summary
Cardiolipin (CL) is an important component of the inner mitochondrial membrane where it constitutes about 20% of the total lipid composition. It is essential for the optimal function of numerous enzymes that are involved in mitochondrial energy metabolism (Wikipedia). Cardiolipin biosynthesis occurs mainly in the mitochondria, but there also exists an alternative synthesis route for CDP-diacylglycerol that takes place in the endoplasmic reticulum. This second route may supplement this pathway. All membrane-localized enzymes are coloured dark green in the image. First, dihydroxyacetone phosphate (or glycerone phosphate) from glycolysis is used by the cytosolic enzyme glycerol-3-phosphate dehydrogenase [NAD(+)] to synthesize sn-glycerol 3-phosphate. Second, the mitochondrial outer membrane enzyme glycerol-3-phosphate acyltransferase esterifies an acyl-group to the sn-1 position of sn-glycerol 3-phosphate to form 1-acyl-sn-glycerol 3-phosphate (lysophosphatidic acid or LPA). Third, the enzyme 1-acyl-sn-glycerol-3-phosphate acyltransferase converts LPA into phosphatidic acid (PA or 1,2-diacyl-sn-glycerol 3-phosphate) by esterifying an acyl-group to the sn-2 position of the glycerol backbone. PA is then transferred to the inner mitochondrial membrane to continue cardiolipin synthesis. Fourth, magnesium-dependent phosphatidate cytidylyltransferase catalyzes the conversion of PA into CDP-diacylglycerol. Fifth, CDP-diacylglycerol--glycerol-3-phosphate 3-phosphatidyltransferase synthesizes phosphatidylglycerophosphate (PGP). Sixth, phosphatidylglycerophosphatase and protein-tyrosine phosphatase dephosphorylates PGP to form phosphatidylglycerol (PG). Last, cardiolipin synthase catalyzes the synthesis of cardiolipin by transferring a phosphatidyl group from a second CDP-diacylglycerol to PG. It requires a divalent metal cation cofactor.

## Reactions among these elements
1. Cytidine triphosphate + PA(18:1(9Z)/16:0) => Pyrophosphate + CDP-DG(18:1(9Z)/16:0); catalyst: Phosphatidate cytidylyltransferase 2 (Cds2)
2. Dihydroxyacetone phosphate + NADH => Glycerol 3-phosphate + NAD; catalyst: Glycerol-3-phosphate dehydrogenase [NAD(+)], cytoplasmic (Gpd1)
3. CDP-DG(18:1(9Z)/16:0) + Glycerol 3-phosphate => PGP(18:1(9Z)/16:0) + Cytidine monophosphate; catalyst: CDP-diacylglycerol--glycerol-3-phosphate 3-phosphatidyltransferase, mitochondrial (Pgs1)
4. Oleoyl-CoA + Glycerol 3-phosphate => Coenzyme A + LysoPA(18:1(9Z)/0:0); catalyst: Glycerol-3-phosphate acyltransferase (Gpam), glycerol-3-phosphate acyltransferase

## Proteins
Glycerol-3-phosphate dehydrogenase [NAD(+)], cytoplasmic (Gpd1, P13707); Glycerol-3-phosphate dehydrogenase [NAD(+)], cytoplasmic (Gpd1, Q5DTS5); 1-Acyl-sn-glycerol-3-phosphate acyltransferase epsilon (Agpat5, Q9D1E8); 1-acyl-sn-glycerol-3-phosphate acyltransferase epsilon (Agpat5, Q8CGN6); Phosphatidate cytidylyltransferase 2 (Cds2, Q99L43); Phosphatidate cytidylyltransferase 2 (Cds2, Q6NSU1); CDP-diacylglycerol--glycerol-3-phosphate 3-phosphatidyltransferase, mitochondrial (Pgs1, Q8BHF7); CDP-diacylglycerol--glycerol-3-phosphate 3-phosphatidyltransferase, mitochondrial (Pgs1, Q8R4R7); Phosphatidylglycerophosphatase and protein-tyrosine phosphatase 1 (Ptpmt1, Q66GT5); Phosphatidylglycerophosphatase and protein-tyrosine phosphatase 1 (Ptpmt1, Q9D622); Glycerol-3-phosphate acyltransferase; Cardiolipin synthase

## Genes in the diagram
Gpam, Crls1

## Metabolites
CDP-DG(16:1(9Z)/22:6(4Z,7Z,10Z,13Z,16Z,19Z)); CDP-DG(18:1(9Z)/16:0); Coenzyme A; Cytidine monophosphate; Cytidine triphosphate; Dihydroxyacetone phosphate; Glycerol 3-phosphate; Hydrogen Ion; LysoPA(18:1(9Z)/0:0); NAD; NADH; Oleoyl-CoA; PA(18:1(9Z)/16:0); PG(16:0/16:0); PGP(18:1(9Z)/16:0); Phosphate; Pyrophosphate; Water

## References
PMID 3027100, PMID 3755721, PMID 3015943, PMID 1721057, PMID 16682971, PMID 16141072